Terpenoid backbone biosynthesis in an organism or community that the file does not name
Subsystem of SRR9220513.asm1 (Gibbons-Lab/2021_microbiome_course_data), a genome-scale metabolic model of an organism or community that the file does not name. It holds 3 reactions and 2 genes.
The model file names no subsystems; reactions are grouped by the subsystem or pathway that their identifiers have in BiGG, VMH, KEGG or MetaCyc, so a group may be only a fragment of its pathway.

1. Geranylgeranyltranstransferase, EC 2.5.1.81
   Geranylgeranyl diphosphate + Isopentenyl diphosphate → All trans Pentaprenyl diphosphate + Diphosphate  (cytosol)
   Genes: k141_124_7 or k141_125_23
   Rhea 25694, 25695; KEGG R07475; MetaNetX MNXR100137

2. Trans pentaprenyltranstransferase, EC 2.5.1.-
   Isopentenyl diphosphate + All trans Pentaprenyl diphosphate → All trans Hexaprenyl diphosphate + Diphosphate  (cytosol)
   Genes: k141_124_7
   Rhea 22632, 22633; KEGG R05613; MetaNetX MNXR103150

3. MECDPDH4E
   2-C-methyl-D-erythritol 2,4-cyclodiphosphate + Reduced ferredoxin + H+ ⇌ Oxidized ferredoxin + 1-hydroxy-2-methyl-2-(E)-butenyl 4-diphosphate + H2O  (cytosol)